KBase model GCF_001460635.1: Thiamine metabolism
Organism: Helicobacter typhlonius
5 reactions and 4 genes.
The model file names no subsystems; reactions are grouped by the subsystem or pathway that their identifiers have in BiGG, VMH, KEGG or MetaCyc, so a group may be only a fragment of its pathway.

reaction | equation | compartment | EC | gene rule | PMID
rxn02484_c0: ATP:4-amino-5-hydroxymethyl-2-methylpyrimidine 5-phosphotransferase | ATP + Toxopyrimidine ⇌ ADP + H+ + 4-Amino-5-phosphomethyl-2-methylpyrimidine | cytosol | 2.7.1.49 | thiD [BN2458_RS05540] | -
rxn03108_c0: ATP:4-amino-2-methyl-5-phosphomethylpyrimidine phosphotransferase | ATP + H+ + 4-Amino-5-phosphomethyl-2-methylpyrimidine ⇌ ADP + 4-Amino-2-methyl-5-diphosphomethylpyrimidine | cytosol | 2.7.4.7 | thiD [BN2458_RS05540] | -
rxn02305_c0: 2-methyl-4-amino-5-hydroxymethylpyrimidine-diphosphate:4-methyl-5-(2-phosphoethyl)-thiazole 2-methyl-4-aminopyridine-5-methenyltransferase | 4-Methyl-5--2-phosphoethyl-thiazole + 4-Amino-2-methyl-5-diphosphomethylpyrimidine ⇌ PPi + Thiamine phosphate | cytosol | 2.5.1.3 | thiE [BN2458_RS04555] | -
rxn00438_c0: ATP:thiamin-phosphate phosphotransferase | ATP + H+ + Thiamine phosphate ⇌ ADP + TPP | cytosol | 2.7.4.16 | BN2458_RS04585 | -
rxn03909_c0: 1-Deoxy-D-xylulose-5-phosphate pyruvate-lyase (carboxylating) | Pyruvate + H+ + Glyceraldehyde3-phosphate → CO2 + 1-deoxy-D-xylulose5-phosphate | cytosol | 2.2.1.7 | dxs [BN2458_RS07255] | -

Genes: thiE, thiD, dxs, BN2458_RS04585